One subsystem of MEint14260Balanced (celawson87/reverseEcology), a genome-scale metabolic model of an organism or community that the file does not name: 10 reactions and 1 gene.

- 24 UDP-N-acetylglucosamine + Myristoyllipoteichoic acid (n=24), linked, unsubstituted ⇌ 24 UDP + Myristoyllipoteichoic acid (n=24), linked, N-acetyl-D-glucosamine in the cytoplasm. myristoyl-lipoteichoic acid synthesis (n=24), linked, N-acetylglucosamine substituted (EC 2.7.8.-), encoded by kb|g.236131.CDS.849.
- 24 UDP-N-acetylglucosamine + Anteisoheptadecanoyllipoteichoic acid (n=24), linked, unsubstituted ⇌ 24 UDP + Anteisoheptadecanoyllipoteichoic acid (n=24), linked, N-acetyl-D-glucosamine in the cytoplasm. anteisoheptadecanoyl-lipoteichoic acid synthesis (n=24), linked, N-acetylglucosamine substituted (EC 2.7.8.-), encoded by kb|g.236131.CDS.849.
- 24 UDP-N-acetylglucosamine + Isohexadecanoyllipoteichoic acid (n=24), linked, unsubstituted ⇌ 24 UDP + Isohexadecanoyllipoteichoic acid (n=24), linked, N-acetyl-D-glucosamine in the cytoplasm. isohexadecanoyl-lipoteichoic acid synthesis (n=24), linked, N-acetylglucosamine substituted (EC 2.7.8.-), encoded by kb|g.236131.CDS.849.
- 24 UDP-N-acetylglucosamine + Stearoyllipoteichoic acid (n=24), linked, unsubstituted ⇌ 24 UDP + Stearoyllipoteichoic acid (n=24), linked, N-acetyl-D-glucosamine in the cytoplasm. stearoyl-lipoteichoic acid synthesis (n=24), linked, N-acetylglucosamine substituted (EC 2.7.8.-), encoded by kb|g.236131.CDS.849.
- 24 UDP-N-acetylglucosamine + Palmitoyllipoteichoic acid (n=24), linked, unsubstituted ⇌ 24 UDP + Palmitoyllipoteichoic acid (n=24), linked, N-acetyl-D-glucosamine in the cytoplasm. palmitoyl-lipoteichoic acid synthesis (n=24), linked, N-acetylglucosamine substituted (EC 2.7.8.-), encoded by kb|g.236131.CDS.849.
- 24 UDP-N-acetylglucosamine + Isotetradecanoyllipoteichoic acid (n=24), linked, unsubstituted ⇌ 24 UDP + Isotetradecanoyllipoteichoic acid (n=24), linked, N-acetyl-D-glucosamine in the cytoplasm. isotetradecanoyl-lipoteichoic acid synthesis (n=24), linked, N-acetylglucosamine substituted (EC 2.7.8.-), encoded by kb|g.236131.CDS.849.
- 24 UDP-N-acetylglucosamine + Isoheptadecanoyllipoteichoic acid (n=24), linked, unsubstituted ⇌ 24 UDP + Isoheptadecanoyllipoteichoic acid (n=24), linked, N-acetyl-D-glucosamine in the cytoplasm. isoheptadecanoyl-lipoteichoic acid synthesis (n=24), linked, N-acetylglucosamine substituted (EC 2.7.8.-), encoded by kb|g.236131.CDS.849.
- 24 UDP-N-acetylglucosamine + Anteisopentadecanoyllipoteichoic acid (n=24), linked, unsubstituted ⇌ 24 UDP + Anteisopentadecanoyllipoteichoic acid (n=24), linked, N-acetyl-D-glucosamine in the cytoplasm. anteisopentadecanoyl-lipoteichoic acid synthesis (n=24), linked, N-acetylglucosamine substituted (EC 2.7.8.-), encoded by kb|g.236131.CDS.849.
- UDP-N-acetylglucosamine + Undecaprenylphosphate ⇌ UMP + Undecaprenyl diphospho N-acetyl-glucosamine in the cytoplasm. UDP-N-acetylglucosamine:undecaprenylphosphate N-acetylglucosamine -1-phosphate transferase (EC 2.7.8.33), encoded by kb|g.236131.CDS.849.
- 24 UDP-N-acetylglucosamine + Isopentadecanoyllipoteichoic acid (n=24), linked, unsubstituted ⇌ 24 UDP + Isopentadecanoyllipoteichoic acid (n=24), linked, N-acetyl-D-glucosamine in the cytoplasm. isopentadecanoyl-lipoteichoic acid synthesis (n=24), linked, N-acetylglucosamine substituted (EC 2.7.8.-), encoded by kb|g.236131.CDS.849.

Subsystem: Teichoic and lipoteichoic acids biosynthesis|Methicillin resistance in Staphylococci|Teichuronic acid biosynthesis